output (mishakula-group/BioEMMA_article): muropeptide degradation
Organism: an organism or community that the file does not name
18 reactions and 8 genes.

- H2O + Cys-Gly -> Glycine + L-Cysteine in the cytosol. L-cysteinylglycine dipeptidase (EC 3.4.11.1), encoded by BJKHBEAE_02779 or BJKHBEAE_03777.
- H2O + Carnosine <-> beta-Alanine + L-Histidine in the cytosol. Nalpha-(beta-alanyl)-L-histidine hydrolase (EC 3.4.13.18), encoded by BJKHBEAE_03777.
- H2O + Homocarnosine <-> L-Histidine + GABA in the cytosol. alpha-Aminobutyryl histidine hydrolase (EC 3.4.13.18), encoded by BJKHBEAE_03777.
- L-alanine-D-glutamate <-> L-alanine-L-glutamate in the cytosol. L-alanyl-gamma-glutamate epimerase (EC 5.1.1.20), encoded by BJKHBEAE_01174 or BJKHBEAE_02875.
- H2O + L-alanine-L-glutamate <-> L-Glutamate + L-Alanine in the cytosol. L-alanyl-gamma-L-glutamate peptidase (EC 3.4.13.18), encoded by BJKHBEAE_03777.
- H2O + two disacharide linked murein units, pentapeptide crosslinked tetrapeptide (A2pm->D-ala) (middle of chain) <-> Ala-Ala + two disacharide linked murein units, tripeptide crosslinked tetrapeptide (A2pm->D-ala) (middle of chain) in the cytosol. murein L,D-carboxypeptidase (murein5px4p) (periplasm) (EC 3.4.17.13), encoded by BJKHBEAE_00335 or BJKHBEAE_00478 or BJKHBEAE_01463 or BJKHBEAE_02650.
- H2O + two linked disacharide pentapeptide murein units (uncrosslinked, middle of chain) <-> Ala-Ala + two linked disacharide pentapeptide and tripeptide murein units (uncrosslinked, middle of chain) in the cytosol. murein L,D-carboxypeptidase (murein5p5p) (periplasm) (EC 3.4.17.13), encoded by BJKHBEAE_00335 or BJKHBEAE_00478 or BJKHBEAE_01463 or BJKHBEAE_02650.
- H2O + two linked disacharide tetrapeptide murein units (uncrosslinked, middle of chain) <-> D-Alanine + two linked disacharide tetrapeptide and tripeptide murein units (uncrosslinked, middle of chain) in the cytosol. murein L,D-carboxypeptidase (murein4p4p) (periplasm) (EC 3.4.17.13), encoded by BJKHBEAE_00335 or BJKHBEAE_00478 or BJKHBEAE_01463 or BJKHBEAE_02650.
- H2O + two linked disacharide tetrapeptide and tripeptide murein units (uncrosslinked, middle of chain) <-> D-Alanine + two linked disacharide tripeptide murein units (uncrosslinked, middle of chain) in the cytosol. murein L,D-carboxypeptidase (murein4p3p) (periplasm) (EC 3.4.17.13), encoded by BJKHBEAE_00335 or BJKHBEAE_00478 or BJKHBEAE_01463 or BJKHBEAE_02650.
- H2O + two disacharide linked murein units, pentapeptide corsslinked tripeptide (A2pm->A2pm) (middle of chain) -> Ala-Ala + two disacharide linked murein units, tripeptide crosslinked tripeptide (A2pm->A2pm) (middle of chain) in the cytosol. murein L,D-carboxypeptidase (murein5px3p) (periplasm) (EC 3.4.17.13), encoded by BJKHBEAE_00335 or BJKHBEAE_00478 or BJKHBEAE_01463 or BJKHBEAE_02650.
- H2O + ala-L-asp-L -> L-Alanine + L-Aspartate in the cytosol. aminopeptidase (EC 3.4.13.18), encoded by BJKHBEAE_03777.
- H2O + Gly-Met -> L-Methionine + Glycine in the cytosol. aminopeptidase (EC 3.4.13.18), encoded by BJKHBEAE_03777.
- H2O + gly-asp-L -> L-Aspartate + Glycine in the cytosol. aminopeptidase (EC 3.4.13.18), encoded by BJKHBEAE_03777.
- H2O + Ala-Gln -> L-Glutamine + L-Alanine in the cytosol. aminopeptidase (EC 3.4.13.18), encoded by BJKHBEAE_03777.
- H2O + L-alanylglycine -> L-Alanine + Glycine in the cytosol. aminopeptidase (EC 3.4.13.18), encoded by BJKHBEAE_03777.
- H2O + Ala-His -> L-Alanine + L-Histidine in the cytosol. aminopeptidase (EC 3.4.13.18), encoded by BJKHBEAE_03777.
- H2O + Ala-Leu -> L-Alanine + L-Leucine in the cytosol. aminopeptidase (EC 3.4.13.18), encoded by BJKHBEAE_03777.
- H2O + Gly-Gln -> L-Glutamine + Glycine in the cytosol. aminopeptidase (EC 3.4.13.18), encoded by BJKHBEAE_03777.

Genes: BJKHBEAE_02779, BJKHBEAE_03777, BJKHBEAE_01174, BJKHBEAE_02875, BJKHBEAE_00335, BJKHBEAE_00478, BJKHBEAE_01463, BJKHBEAE_02650